Oxidative Phosphorylation in an organism or community that the file does not name
Subsystem of P3_B5 (Mvgnu/glyclact), a genome-scale metabolic model of an organism or community that the file does not name. It holds 24 reactions and 33 genes.
The model file names no subsystems; reactions are grouped by the subsystem or pathway that their identifiers have in BiGG, VMH, KEGG or MetaCyc, so a group may be only a fragment of its pathway.

- ATP [cytosol] + Calcium [extracellular space] + H2O [cytosol] → ADP [cytosol] + Calcium [cytosol] + H+ [cytosol] + Phosphate [cytosol]. Calcium transport via ABC system (EC 3.6.3.8), encoded by LMKPPEFF_02843.
- D-Glucose [periplasm] + H2O [periplasm] + Ubiquinone-8 [cytosol] → D-Gluconate [periplasm] + H+ [periplasm] + Ubiquinol-8 [cytosol]. Glucose dehydrogenase (ubiquinone-8 as acceptor) (periplasm), no gene assigned.
- D-Lactate + Ubiquinone-8 → Pyruvate + Ubiquinol-8 in the cytosol. D-lactate dehydrogenase, no gene assigned.
- L-Lactate + Ubiquinone-8 → Pyruvate + Ubiquinol-8 in the cytosol. L-Lactate dehydrogenase (ubiquinone) (EC 1.1.2.3), encoded by LMKPPEFF_04724 and LMKPPEFF_04725 and LMKPPEFF_04726.
- H+ + NADH + Ubiquinone-8 → NAD+ + Ubiquinol-8 in the cytosol. NADH dehydrogenase (ubiquinone-8 ), encoded by LMKPPEFF_01323 or LMKPPEFF_03769 or LMKPPEFF_04751 or LMKPPEFF_04757 or LMKPPEFF_04892.
- 2-Demethylmenaquinone 8 + H+ + NADH → 2-Demethylmenaquinol 8 + NAD+ in the cytosol. NADH dehydrogenase (demethylmenaquinone-8 & 0 protons), encoded by LMKPPEFF_03769 or LMKPPEFF_04751 or LMKPPEFF_05682.
- H+ + NADPH + Ubiquinone-8 → NADP+ + Ubiquinol-8 in the cytosol. NADPH Quinone Reductase (Ubiquinone-8), encoded by LMKPPEFF_03711 or LMKPPEFF_04386 or LMKPPEFF_04892.
- 2-Demethylmenaquinone 8 + H+ + NADPH → 2-Demethylmenaquinol 8 + NADP+ in the cytosol. NADPH Quinone Reductase (2-Demethylmenaquinone-8), encoded by LMKPPEFF_04386.
- 2 H+ [cytosol] + Nitrate [cytosol] + Ubiquinol-8 [cytosol] → H2O [cytosol] + 2 H+ [extracellular space] + Nitrite [cytosol] + Ubiquinone-8 [cytosol]. Nitrate reductase (Ubiquinol-8), encoded by LMKPPEFF_01637.
- 5 H+ + 3 NADH + Nitrite → 2 H2O + 3 NAD+ + Ammonium in the cytosol. Nitrite Reductase (NADH) (EC 1.7.1.15, 1.7.1.4), encoded by LMKPPEFF_01622 and LMKPPEFF_01623.
- ATP + Phosphate → ADP + Diphosphate in the cytosol. Polyphosphate kinase, encoded by LMKPPEFF_00590 or LMKPPEFF_03233.
- ATP + Diphosphate → ADP + Inorganic triphosphate in the cytosol. Polyphosphate kinase, encoded by LMKPPEFF_00590 or LMKPPEFF_03233.
- 2 O2 + Ubiquinol-8 → 2 H+ + 2 Superoxide anion + Ubiquinone-8 in the cytosol. Quinol monooxygenase (Ubiquinol-8), no gene assigned.
- FADH2 + Ubiquinone-8 → FAD + Ubiquinol-8 in the cytosol. Succinate dehyrdogenase, encoded by LMKPPEFF_00005.
- H+ + NADPH + Oxidized thioredoxin → NADP+ + Reduced thioredoxin in the cytosol. Thioredoxin reductase (NADPH) (EC 1.6.4.5, 1.8.1.9), encoded by LMKPPEFF_00596 or LMKPPEFF_01393 or LMKPPEFF_01485 or LMKPPEFF_03089 or LMKPPEFF_03111 or LMKPPEFF_03195 or LMKPPEFF_03545 or LMKPPEFF_04859 or LMKPPEFF_05538 or LMKPPEFF_05585 or LMKPPEFF_05876.
- L-Carnitine + Crotonobetainyl-CoA ⇌ L-Carnitinyl-CoA + Crotonobetaine in the cytosol. Crotonobetainyl-CoA: carnitine CoA transferase (EC 2.8.3.21), no gene assigned.
- L-Carnitinyl-CoA ⇌ Crotonobetainyl-CoA + H2O in the cytosol. Carnityl-CoA dehydratse (EC 4.2.1.149), no gene assigned.
- 2 H+ [cytosol] + Menaquinol 8 [cytosol] + 0.5 O2 [cytosol] → H2O [cytosol] + 2 H+ [periplasm] + Menaquinone 8 [cytosol]. Cytochrome oxidase bd (menaquinol-8: 2 protons) (periplasm), encoded by LMKPPEFF_04611 and LMKPPEFF_04612 and LMKPPEFF_04905.
- Glycerol 3-phosphate + Menaquinone 8 → Dihydroxyacetone phosphate + Menaquinol 8 in the cytosol. Glycerol-3-phosphate dehydrogenase (menaquinone-8), encoded by LMKPPEFF_01004.
- 2 H+ [cytosol] + Menaquinol 8 [cytosol] + Nitrate [cytosol] → H2O [cytosol] + 2 H+ [extracellular space] + Menaquinone 8 [cytosol] + Nitrite [cytosol]. Nitrate reductase (Menaquinol-8), encoded by LMKPPEFF_01637.
- L-Lactate + Menaquinone 8 → Menaquinol 8 + Pyruvate in the cytosol. L-Lactate dehydrogenase (menaquinone) (EC 1.1.2.3), encoded by LMKPPEFF_04724 and LMKPPEFF_04725 and LMKPPEFF_04726.
- Menaquinol 8 [cytosol] + Trithionate [periplasm] → 4 H+ [cytosol] + Menaquinone 8 [cytosol] + Sulfite [periplasm] + Thiosulfate [periplasm]. Trithionate Reductase, no gene assigned.
- H+ + Menaquinone 8 + NADH → Menaquinol 8 + NAD+ in the cytosol. NADH dehydrogenase (menaquinone-8 & 0 protons), encoded by LMKPPEFF_03769 or LMKPPEFF_04751 or LMKPPEFF_05682.
- H+ + Menaquinone 8 + NADPH → Menaquinol 8 + NADP+ in the cytosol. NADPH Quinone Reductase (Menaquinone-8), encoded by LMKPPEFF_04386.

Genes: LMKPPEFF_02843, LMKPPEFF_04611, LMKPPEFF_04612, LMKPPEFF_04905, LMKPPEFF_01004, LMKPPEFF_04724, LMKPPEFF_04725, LMKPPEFF_04726, LMKPPEFF_03769, LMKPPEFF_04751, LMKPPEFF_05682, LMKPPEFF_01323, LMKPPEFF_04757, LMKPPEFF_04892, LMKPPEFF_03711, LMKPPEFF_04386, LMKPPEFF_01637, LMKPPEFF_01622, LMKPPEFF_01623, LMKPPEFF_00590, LMKPPEFF_03233, LMKPPEFF_00005, LMKPPEFF_00596, LMKPPEFF_01393, LMKPPEFF_01485, LMKPPEFF_03089, LMKPPEFF_03111, LMKPPEFF_03195, LMKPPEFF_03545, LMKPPEFF_04859, LMKPPEFF_05538, LMKPPEFF_05585, LMKPPEFF_05876